# Fatty acid metabolism - Polaribacter huanghezhanensis
KEGG pathway phg01212
Organism: Polaribacter huanghezhanensis (Prokaryotes > Bacteria > Bacteroidota > Polaribacter)
Projected from a reference pathway through KEGG orthologs, so not all of it need apply to this organism.
Class: Pathway map

Fatty acid biosynthesis, elongation (module M00083, complete in this genome):
Step 1: Acetyl-[acyl-carrier protein] + Malonyl-[acyl-carrier protein] => Acetoacetyl-[acp]. Acetyl-[acyl-carrier protein] + Malonyl-[acyl-carrier protein] <=> Acetoacetyl-[acp] + CO2 + Acyl-carrier protein (R04355, EC 2.3.1.179). Catalysed by 3-oxoacyl-[acyl-carrier-protein] synthase II: fabF (KCTC32516_00642).
Step 2: Acetoacetyl-[acp] => (3R)-3-Hydroxybutanoyl-[acyl-carrier protein]. (3R)-3-Hydroxybutanoyl-[acyl-carrier protein] + NADP+ <=> Acetoacetyl-[acp] + NADPH + H+ (R04533, EC 1.1.1.100). Catalysed by 3-oxoacyl-[acyl-carrier protein] reductase: bacG (KCTC32516_00164), fabG_1 (KCTC32516_01472), fabG_2 (KCTC32516_02110).
Step 3: (3R)-3-Hydroxybutanoyl-[acyl-carrier protein] => But-2-enoyl-[acyl-carrier protein]. (3R)-3-Hydroxybutanoyl-[acyl-carrier protein] <=> But-2-enoyl-[acyl-carrier protein] + H2O (R04428, EC 4.2.1.59). Catalysed by UDP-3-O-[3-hydroxymyristoyl] N-acetylglucosamine deacetylase / 3-hydroxyacyl-[acyl-carrier-protein] dehydratase: lpxC (KCTC32516_02116).
Step 4: But-2-enoyl-[acyl-carrier protein] => Butyryl-[acp]. Butyryl-[acp] + NAD+ <=> But-2-enoyl-[acyl-carrier protein] + NADH + H+ (R04429, EC 1.3.1.9). Catalysed by enoyl-[acyl-carrier protein] reductase / trans-2-enoyl-CoA reductase (NAD+): fabV (KCTC32516_01693); enoyl-[acyl-carrier protein] reductase II: KCTC32516_01733.
Step 5: Butyryl-[acp] + Malonyl-[acyl-carrier protein] => 3-Oxohexanoyl-[acp]. Butyryl-[acp] + Malonyl-[acyl-carrier protein] <=> 3-Oxohexanoyl-[acp] + CO2 + Acyl-carrier protein (R04952, EC 2.3.1.179). Catalysed by 3-oxoacyl-[acyl-carrier-protein] synthase II: fabF.
Step 6: 3-Oxohexanoyl-[acp] => (3R)-3-Hydroxyhexanoyl-[acyl-carrier protein]. (3R)-3-Hydroxyhexanoyl-[acyl-carrier protein] + NADP+ <=> 3-Oxohexanoyl-[acp] + NADPH + H+ (R04953, EC 1.1.1.100). Catalysed by 3-oxoacyl-[acyl-carrier protein] reductase: bacG, fabG_1, fabG_2.
Step 7: (3R)-3-Hydroxyhexanoyl-[acyl-carrier protein] => trans-Hex-2-enoyl-[acp]. (3R)-3-Hydroxyhexanoyl-[acyl-carrier protein] <=> trans-Hex-2-enoyl-[acp] + H2O (R04954, EC 4.2.1.59). Catalysed by UDP-3-O-[3-hydroxymyristoyl] N-acetylglucosamine deacetylase / 3-hydroxyacyl-[acyl-carrier-protein] dehydratase: lpxC.
Step 8: trans-Hex-2-enoyl-[acp] => Hexanoyl-[acp]. Hexanoyl-[acp] + NAD+ <=> trans-Hex-2-enoyl-[acp] + NADH + H+ (R04955, EC 1.3.1.9). Catalysed by enoyl-[acyl-carrier protein] reductase / trans-2-enoyl-CoA reductase (NAD+): fabV; enoyl-[acyl-carrier protein] reductase II: KCTC32516_01733.
Step 9: Hexanoyl-[acp] + Malonyl-[acyl-carrier protein] => 3-Oxooctanoyl-[acp]. Hexanoyl-[acp] + Malonyl-[acyl-carrier protein] <=> 3-Oxooctanoyl-[acp] + CO2 + Acyl-carrier protein (R04957, EC 2.3.1.179). Catalysed by 3-oxoacyl-[acyl-carrier-protein] synthase II: fabF.
Step 10: 3-Oxooctanoyl-[acp] => (3R)-3-Hydroxyoctanoyl-[acyl-carrier protein]. (3R)-3-Hydroxyoctanoyl-[acyl-carrier protein] + NADP+ <=> 3-Oxooctanoyl-[acp] + NADPH + H+ (R04536, EC 1.1.1.100). Catalysed by 3-oxoacyl-[acyl-carrier protein] reductase: bacG, fabG_1, fabG_2.
Step 11: (3R)-3-Hydroxyoctanoyl-[acyl-carrier protein] => trans-Oct-2-enoyl-[acp]. (3R)-3-Hydroxyoctanoyl-[acyl-carrier protein] <=> trans-Oct-2-enoyl-[acp] + H2O (R04537, EC 4.2.1.59). Catalysed by UDP-3-O-[3-hydroxymyristoyl] N-acetylglucosamine deacetylase / 3-hydroxyacyl-[acyl-carrier-protein] dehydratase: lpxC.
Step 12: trans-Oct-2-enoyl-[acp] => Octanoyl-[acp]. Octanoyl-[acp] + NAD+ <=> trans-Oct-2-enoyl-[acp] + NADH + H+ (R04958, EC 1.3.1.9). Catalysed by enoyl-[acyl-carrier protein] reductase / trans-2-enoyl-CoA reductase (NAD+): fabV; enoyl-[acyl-carrier protein] reductase II: KCTC32516_01733.
Step 13: Octanoyl-[acp] + Malonyl-[acyl-carrier protein] => 3-Oxodecanoyl-[acp]. Octanoyl-[acp] + Malonyl-[acyl-carrier protein] <=> 3-Oxodecanoyl-[acp] + CO2 + Acyl-carrier protein (R04960, EC 2.3.1.179). Catalysed by 3-oxoacyl-[acyl-carrier-protein] synthase II: fabF.
Step 14: 3-Oxodecanoyl-[acp] => (3R)-3-Hydroxydecanoyl-[acyl-carrier protein]. (3R)-3-Hydroxydecanoyl-[acyl-carrier protein] + NADP+ <=> 3-Oxodecanoyl-[acp] + NADPH (R04534, EC 1.1.1.100). Catalysed by 3-oxoacyl-[acyl-carrier protein] reductase: bacG, fabG_1, fabG_2.
Step 15: (3R)-3-Hydroxydecanoyl-[acyl-carrier protein] => trans-Dec-2-enoyl-[acp]. (3R)-3-Hydroxydecanoyl-[acyl-carrier protein] <=> trans-Dec-2-enoyl-[acp] + H2O (R04535, EC 4.2.1.59). Catalysed by UDP-3-O-[3-hydroxymyristoyl] N-acetylglucosamine deacetylase / 3-hydroxyacyl-[acyl-carrier-protein] dehydratase: lpxC.
Step 16: trans-Dec-2-enoyl-[acp] => Decanoyl-[acp]. Decanoyl-[acp] + NAD+ <=> trans-Dec-2-enoyl-[acp] + NADH + H+ (R04961, EC 1.3.1.9). Catalysed by enoyl-[acyl-carrier protein] reductase / trans-2-enoyl-CoA reductase (NAD+): fabV; enoyl-[acyl-carrier protein] reductase II: KCTC32516_01733.
Step 17: Decanoyl-[acp] + Malonyl-[acyl-carrier protein] => 3-Oxododecanoyl-[acp]. Decanoyl-[acp] + Malonyl-[acyl-carrier protein] <=> 3-Oxododecanoyl-[acp] + CO2 + Acyl-carrier protein (R04963, EC 2.3.1.179). Catalysed by 3-oxoacyl-[acyl-carrier-protein] synthase II: fabF.
Step 18: 3-Oxododecanoyl-[acp] => (3R)-3-Hydroxydodecanoyl-[acyl-carrier protein]. (3R)-3-Hydroxydodecanoyl-[acyl-carrier protein] + NADP+ <=> 3-Oxododecanoyl-[acp] + NADPH + H+ (R04964, EC 1.1.1.100). Catalysed by 3-oxoacyl-[acyl-carrier protein] reductase: bacG, fabG_1, fabG_2.
Step 19: (3R)-3-Hydroxydodecanoyl-[acyl-carrier protein] => trans-Dodec-2-enoyl-[acp]. (3R)-3-Hydroxydodecanoyl-[acyl-carrier protein] <=> trans-Dodec-2-enoyl-[acp] + H2O (R04965, EC 4.2.1.59). Catalysed by UDP-3-O-[3-hydroxymyristoyl] N-acetylglucosamine deacetylase / 3-hydroxyacyl-[acyl-carrier-protein] dehydratase: lpxC.
Step 20: trans-Dodec-2-enoyl-[acp] => Dodecanoyl-[acyl-carrier protein]. Dodecanoyl-[acyl-carrier protein] + NAD+ <=> trans-Dodec-2-enoyl-[acp] + NADH + H+ (R04724, EC 1.3.1.9). Catalysed by enoyl-[acyl-carrier protein] reductase / trans-2-enoyl-CoA reductase (NAD+): fabV; enoyl-[acyl-carrier protein] reductase II: KCTC32516_01733.
Step 21: Dodecanoyl-[acyl-carrier protein] + Malonyl-[acyl-carrier protein] => 3-Oxotetradecanoyl-[acp]. Dodecanoyl-[acyl-carrier protein] + Malonyl-[acyl-carrier protein] <=> 3-Oxotetradecanoyl-[acp] + CO2 + Acyl-carrier protein (R04726, EC 2.3.1.179). Catalysed by 3-oxoacyl-[acyl-carrier-protein] synthase II: fabF.
Step 22: 3-Oxotetradecanoyl-[acp] => (3R)-3-Hydroxytetradecanoyl-[acyl-carrier protein]. (3R)-3-Hydroxytetradecanoyl-[acyl-carrier protein] + NADP+ <=> 3-Oxotetradecanoyl-[acp] + NADPH + H+ (R04566, EC 1.1.1.100). Catalysed by 3-oxoacyl-[acyl-carrier protein] reductase: bacG, fabG_1, fabG_2.
Step 23: (3R)-3-Hydroxytetradecanoyl-[acyl-carrier protein] => trans-Tetradec-2-enoyl-[acp]. (3R)-3-Hydroxytetradecanoyl-[acyl-carrier protein] <=> trans-Tetradec-2-enoyl-[acp] + H2O (R04568, EC 4.2.1.59). Catalysed by UDP-3-O-[3-hydroxymyristoyl] N-acetylglucosamine deacetylase / 3-hydroxyacyl-[acyl-carrier-protein] dehydratase: lpxC.
Step 24: trans-Tetradec-2-enoyl-[acp] => Tetradecanoyl-[acp]. Tetradecanoyl-[acp] + NAD+ <=> trans-Tetradec-2-enoyl-[acp] + NADH + H+ (R04966, EC 1.3.1.9). Catalysed by enoyl-[acyl-carrier protein] reductase / trans-2-enoyl-CoA reductase (NAD+): fabV; enoyl-[acyl-carrier protein] reductase II: KCTC32516_01733.
Step 25: Tetradecanoyl-[acp] + Malonyl-[acyl-carrier protein] => 3-Oxohexadecanoyl-[acp]. Tetradecanoyl-[acp] + Malonyl-[acyl-carrier protein] <=> 3-Oxohexadecanoyl-[acp] + CO2 + Acyl-carrier protein (R04968, EC 2.3.1.179). Catalysed by 3-oxoacyl-[acyl-carrier-protein] synthase II: fabF.
Step 26: 3-Oxohexadecanoyl-[acp] => (3R)-3-Hydroxypalmitoyl-[acyl-carrier protein]. (3R)-3-Hydroxypalmitoyl-[acyl-carrier protein] + NADP+ <=> 3-Oxohexadecanoyl-[acp] + NADPH + H+ (R04543, EC 1.1.1.100). Catalysed by 3-oxoacyl-[acyl-carrier protein] reductase: bacG, fabG_1, fabG_2.
Step 27: (3R)-3-Hydroxypalmitoyl-[acyl-carrier protein] => trans-Hexadec-2-enoyl-[acp]. (3R)-3-Hydroxypalmitoyl-[acyl-carrier protein] <=> trans-Hexadec-2-enoyl-[acp] + H2O (R04544, EC 4.2.1.59). Catalysed by UDP-3-O-[3-hydroxymyristoyl] N-acetylglucosamine deacetylase / 3-hydroxyacyl-[acyl-carrier-protein] dehydratase: lpxC.
Step 28: trans-Hexadec-2-enoyl-[acp] => Hexadecanoyl-[acp]. Hexadecanoyl-[acp] + NAD+ <=> trans-Hexadec-2-enoyl-[acp] + NADH + H+ (R04969, EC 1.3.1.9). Catalysed by enoyl-[acyl-carrier protein] reductase / trans-2-enoyl-CoA reductase (NAD+): fabV; enoyl-[acyl-carrier protein] reductase II: KCTC32516_01733.

Fatty acid biosynthesis, initiation (module M00082, complete in this genome):
Step 1: Acetyl-CoA => Malonyl-CoA. ATP + Acetyl-CoA + HCO3- <=> ADP + Orthophosphate + Malonyl-CoA (R00742, EC 6.4.1.2). Catalysed by acetyl-CoA carboxylase, biotin carboxylase subunit: accC (KCTC32516_01019); acetyl-CoA carboxylase carboxyl transferase subunit alpha: accA (KCTC32516_01643); acetyl-CoA carboxylase carboxyl transferase subunit beta: accD (KCTC32516_00352); acetyl-CoA carboxylase biotin carboxyl carrier protein: accB (KCTC32516_01020).
Step 2: Malonyl-CoA => Malonyl-[acyl-carrier protein]. Malonyl-CoA + Acyl-carrier protein <=> CoA + Malonyl-[acyl-carrier protein] (R01626, EC 2.3.1.39). Catalysed by [acyl-carrier-protein] S-malonyltransferase: fabD (KCTC32516_01166).
Step 3: From the substrate of step 1: Acetyl-CoA => Acetyl-[acyl-carrier protein]. Reaction R01624. No gene is listed for this step.
Step 4: Acetyl-[acyl-carrier protein] + Malonyl-[acyl-carrier protein] => Acetoacetyl-[acp]. Reaction R04355 (fabF), as in step 1 of module M00083.
* Alternative to steps 3-4: Acetyl-CoA + Malonyl-[acyl-carrier protein] => Acetoacetyl-[acp]. Acetyl-CoA + Malonyl-[acyl-carrier protein] <=> Acetoacetyl-[acp] + CoA + CO2 (R10707, EC 2.3.1.180). Catalysed by 3-oxoacyl-[acyl-carrier-protein] synthase III: fabH_1 (KCTC32516_00105), fabH_2 (KCTC32516_01021), fabH1 (KCTC32516_01488).

Further reactions:
* (S)-3-Hydroxyhexadecanoyl-CoA <=> 3-Oxopalmitoyl-CoA. (S)-3-Hydroxyhexadecanoyl-CoA + NAD+ <=> 3-Oxopalmitoyl-CoA + NADH + H+ (R04737, EC 1.1.1.35). Catalysed by 3-hydroxyacyl-CoA dehydrogenase: fadN (KCTC32516_01539).
* 3-Oxopalmitoyl-CoA <=> Tetradecanoyl-CoA + Acetyl-CoA. Tetradecanoyl-CoA + Acetyl-CoA <=> CoA + 3-Oxopalmitoyl-CoA (R03991, EC 2.3.1.16). Catalysed by acetyl-CoA acyltransferase: fadA (KCTC32516_01538).
* (S)-3-Hydroxytetradecanoyl-CoA <=> 3-Oxotetradecanoyl-CoA. (S)-3-Hydroxytetradecanoyl-CoA + NAD+ <=> 3-Oxotetradecanoyl-CoA + NADH (R04739, EC 1.1.1.35). Catalysed by 3-hydroxyacyl-CoA dehydrogenase: fadN.
* 3-Oxotetradecanoyl-CoA <=> Lauroyl-CoA + Acetyl-CoA. Lauroyl-CoA + Acetyl-CoA <=> CoA + 3-Oxotetradecanoyl-CoA (R03858, EC 2.3.1.16). Catalysed by acetyl-CoA acyltransferase: fadA.
* (S)-3-Hydroxydodecanoyl-CoA <=> 3-Oxododecanoyl-CoA. (S)-3-Hydroxydodecanoyl-CoA + NAD+ <=> 3-Oxododecanoyl-CoA + NADH + H+ (R04741, EC 1.1.1.35). Catalysed by 3-hydroxyacyl-CoA dehydrogenase: fadN.
* 3-Oxododecanoyl-CoA <=> Decanoyl-CoA + Acetyl-CoA. Decanoyl-CoA + Acetyl-CoA <=> CoA + 3-Oxododecanoyl-CoA (R04742, EC 2.3.1.16). Catalysed by acetyl-CoA acyltransferase: fadA.
* (S)-Hydroxydecanoyl-CoA <=> 3-Oxodecanoyl-CoA. (S)-Hydroxydecanoyl-CoA + NAD+ <=> 3-Oxodecanoyl-CoA + NADH + H+ (R04743, EC 1.1.1.35). Catalysed by 3-hydroxyacyl-CoA dehydrogenase: fadN.
* 3-Oxodecanoyl-CoA <=> Octanoyl-CoA + Acetyl-CoA. Octanoyl-CoA + Acetyl-CoA <=> CoA + 3-Oxodecanoyl-CoA (R03778, EC 2.3.1.16). Catalysed by acetyl-CoA acyltransferase: fadA.
* (S)-3-Hydroxyoctanoyl-CoA <=> 3-Oxooctanoyl-CoA. (S)-3-Hydroxyoctanoyl-CoA + NAD+ <=> 3-Oxooctanoyl-CoA + NADH + H+ (R04745, EC 1.1.1.35). Catalysed by 3-hydroxyacyl-CoA dehydrogenase: fadN.
* 3-Oxooctanoyl-CoA <=> Hexanoyl-CoA + Acetyl-CoA. Hexanoyl-CoA + Acetyl-CoA <=> CoA + 3-Oxooctanoyl-CoA (R04747, EC 2.3.1.16). Catalysed by acetyl-CoA acyltransferase: fadA.
* (S)-Hydroxyhexanoyl-CoA <=> 3-Oxohexanoyl-CoA. (S)-Hydroxyhexanoyl-CoA + NAD+ <=> 3-Oxohexanoyl-CoA + NADH + H+ (R04748, EC 1.1.1.35). Catalysed by 3-hydroxyacyl-CoA dehydrogenase: fadN.
* 3-Oxohexanoyl-CoA <=> Butanoyl-CoA + Acetyl-CoA. Acetyl-CoA + Butanoyl-CoA <=> CoA + 3-Oxohexanoyl-CoA (R01177, EC 2.3.1.16, 2.3.1.9). Catalysed by acetyl-CoA C-acetyltransferase: phaA (KCTC32516_01650); acetyl-CoA acyltransferase: fadA.
* (S)-3-Hydroxybutanoyl-CoA <=> Acetoacetyl-CoA. (S)-3-Hydroxybutanoyl-CoA + NAD+ <=> Acetoacetyl-CoA + NADH + H+ (R01975, EC 1.1.1.35). Catalysed by 3-hydroxyacyl-CoA dehydrogenase: fadN.
* Acetoacetyl-CoA <=> Acetyl-CoA. 2 Acetyl-CoA <=> CoA + Acetoacetyl-CoA (R00238, EC 2.3.1.16, 2.3.1.9). Catalysed by acetyl-CoA C-acetyltransferase: phaA; acetyl-CoA acyltransferase: fadA.
* Hexadecanoic acid => Palmitoyl-CoA. ATP + Hexadecanoic acid + CoA <=> AMP + Palmitoyl-CoA + Diphosphate (R01280, EC 6.2.1.3). Catalysed by long-chain-fatty-acid---CoA ligase: KCTC32516_02147, KCTC32516_02148.
* Hexadecanoyl-[acp] => 3-Oxostearoyl-[acp]. Hexadecanoyl-[acp] + Malonyl-[acyl-carrier protein] <=> 3-Oxostearoyl-[acp] + Acyl-carrier protein + CO2 (R07762, EC 2.3.1.179). Catalysed by 3-oxoacyl-[acyl-carrier-protein] synthase II: fabF.
* 3-Oxostearoyl-[acp] => (3R)-3-Hydroxyoctadecanoyl-[acyl-carrier protein]. 3-Oxostearoyl-[acp] + NADPH + H+ <=> (3R)-3-Hydroxyoctadecanoyl-[acyl-carrier protein] + NADP+ (R07763, EC 1.1.1.100). Catalysed by 3-oxoacyl-[acyl-carrier protein] reductase: bacG, fabG_1, fabG_2.
* (2E)-Octadecenoyl-[acp] => Octadecanoyl-[acyl-carrier protein]. (2E)-Octadecenoyl-[acp] + NADH + H+ <=> Octadecanoyl-[acyl-carrier protein] + NAD+ (R07765, EC 1.3.1.9). Catalysed by enoyl-[acyl-carrier protein] reductase II: KCTC32516_01733.
* Links Octadecanoyl-[acyl-carrier protein] and Oleoyl-[acyl-carrier protein]. Octadecanoyl-[acyl-carrier protein] + 2 Reduced ferredoxin + Oxygen + 2 H+ <=> Oleoyl-[acyl-carrier protein] + 2 Oxidized ferredoxin + 2 H2O (R03370, EC 1.14.19.2). Catalysed by acyl-[acyl-carrier protein] desaturase: desA1 (KCTC32516_00515).

Modules complete in this genome:
* beta-Oxidation, acyl-CoA synthesis (M00086)
* Fatty acid biosynthesis, initiation (M00082)
* Fatty acid biosynthesis, elongation (M00083)
